213.62 (emmamglass/PATHGENN): Histidine metabolism
Organism: Helicobacter cinaedi
10 reactions and 10 genes.
The model file names no subsystems; reactions are grouped by the subsystem or pathway that their identifiers have in BiGG, VMH, KEGG or MetaCyc, so a group may be only a fragment of its pathway.
Identifiers like hcp:HCN_0726 are KEGG genes, often of other species, which seem to stand in for this genome's matching genes.

1. Phosphoribosyladenosine Triphosphate:Pyrophosphate Phosphoribosyltransferase (rxn19213_c), EC 2.4.2.17
   ATP + PRPP -> PPi + H+ + Phosphoribosyl-ATP  (cytosol)
   Genes: hcp:HCN_0726

2. Phosphoribosyl-Atp Pyrophosphatase (rxn19898_c), EC 3.6.1.31
   Phosphoribosyl-ATP + H2O -> Phosphoribosyl-AMP + PPi + 2 H+  (cytosol)
   Genes: hcp:HCN_0636

3. 1-(5-phospho-D-ribosyl)-AMP 1,6-hydrolase (rxn30697_c), EC 3.5.4.19
   H2O + Phosphoribosyl-AMP <-> phosphoribosylformiminoaicar-phosphate  (cytosol)
   Genes: hcp:HCN_0636

4. 1-(5-Phosphoribosyl)-5-[(5-Phosphoribosylamino)Methylideneamino]Imidazole-4-Carboxamide Ketol-Isomerase (rxn20608_c), EC 5.3.1.16
   phosphoribosylformiminoaicar-phosphate <-> phosphoribulosylformimino-AICAR-phosphate  (cytosol)
   Genes: hcp:HCN_0347

5. GLUTAMIDOTRANS-RXN (rxn19830_c), EC 2.4.2.-, 4.1.3.-, 4.3.2.10
   phosphoribulosylformimino-AICAR-phosphate + L-Glutamine -> D-erythro-imidazol-glycerol-phosphate + L-Glutamate + H+ + AICAR  (cytosol)
   Genes: hcp:HCN_1496 or rsy:RSUY_05230 or hcp:HCN_2063

6. 5-Amino-2-oxopentanoate:2-oxoglutarate aminotransferase (rxn38148_c), EC 2.6.1.9
   imidazole acetol-phosphate + L-Glutamate <-> L-histidinol-phosphate + 2-Oxoglutarate  (cytosol)
   Genes: hcb:HCBAA847_0327

7. HISTIDPHOS-RXN (rxn30698_c), EC 3.1.3.15
   H2O + L-histidinol-phosphate -> Phosphate + L-Histidinol  (cytosol)
   Genes: hcp:HCN_0872

8. Histidinol dehydrogenase (rxn19896_c), EC 1.1.1.23
   L-Histidinol + NAD <-> NADH + H+ + L-Histidinal  (cytosol)
   Genes: hcp:HCN_0879

9. Histidinal dehydrogenase (rxn19892_c), EC 1.1.1.23
   L-Histidinal + H2O + NAD <-> L-Histidine + NADH + 2 H+  (cytosol)
   Genes: hcp:HCN_0879

10. D-erythro-1-(Imidazol-4-yl)glycerol 3-phosphate hydro-lyase (rxn30708_c), EC 4.2.1.19
   D-erythro-imidazol-glycerol-phosphate -> H2O + imidazole acetol-phosphate  (cytosol)
   Genes: hcp:HCN_1958

Genes: hcp:HCN_1496, rsy:RSUY_05230, hcp:HCN_2063, hcb:HCBAA847_0327, hcp:HCN_0347, hcp:HCN_0636, hcp:HCN_1958, hcp:HCN_0879, hcp:HCN_0872, hcp:HCN_0726